Aromatic Compound degradation in an organism or community that the file does not name
Subsystem of P2_C2 (Mvgnu/glyclact), a genome-scale metabolic model of an organism or community that the file does not name. It holds 8 reactions and 1 gene.
The model file names no subsystems; reactions are grouped by the subsystem or pathway that their identifiers have in BiGG, VMH, KEGG or MetaCyc, so a group may be only a fragment of its pathway.

reaction | equation | compartment | EC | gene rule | PMID
BZALDH: Benzyl alcohol dehydrogenase | Benzyl alcohol + NAD+ <=> Benzaldehyde + H+ + NADH | cytosol | 1.1.1.1, 1.1.1.21, 1.1.1.90 | - | -
BZSS: Benzylsuccinate synthase | Fumarate + Toluene <=> Benzylsuccinate | cytosol | 4.1.99.11 | - | -
BZSCT: Benzylsuccinate CoA-transferase | Benzylsuccinate + Succinyl-CoA <=> Benzylsuccinyl-CoA + Succinate | cytosol | 2.8.3.15 | - | -
BZSCD: Benzylsuccinyl-CoA dehydrogenase | Benzylsuccinyl-CoA + FAD <=> FADH2 + E-Phenylitaconyl-CoA | cytosol | - | - | -
PICH: Phenylitaconyl-CoA hydratase | H2O + E-Phenylitaconyl-CoA <=> (Hydroxymethylphenyl)succinyl-CoA | cytosol | 4.2.1.- | - | -
HMPSCD: 2-[hydroxy(phenyl)methyl]-succinyl-CoA dehydrogenase | (Hydroxymethylphenyl)succinyl-CoA + NAD+ <=> H+ + NADH + O-Succinylbenzoyl-CoA | cytosol | - | IIHBOHIA_02170 | -
PCMEH3pp: P-cresol methylhydroxylase / 4-hydroxybenzyl alcohol dehydrogenase(membrane bound, enzyme) | 4-Hydroxy-benzyl alcohol [periplasm] + Menaquinone 8 [cytosol] => 4-Hydroxybenzaldehyde [periplasm] + Menaquinol 8 [cytosol] | several | - | - | -
VNDH_2: 4-hydroxybenzaldehyde dehydrogenase | 4-Hydroxybenzaldehyde + H2O + NAD+ <=> 4-Hydroxybenzoate + 2 H+ + NADH | cytosol | 1.2.1.28, 1.2.1.64 | - | -